One subsystem of Path2Models BMID000000142217, a genome-scale metabolic model of Bifidobacterium animalis subsp. animalis (strain ATCC 25527 / DSM 20104 / JCM 1190 / R101-8): 3 reactions and 3 genes.
The model assigns no subsystems; reactions are grouped by the KEGG pathway of their KEGG reaction, so a group may be only a fragment of its pathway. Arrows are two-way because the pipeline did not curate directions.

1. Digalactosylceramide galactohydrolase, EC 3.2.1.22
   H2O + lactosyl-N-acylsphingosine <=> D-galactosyl-N-acylsphingosine + D-galactopyranose  (intracellular)
   Genes: BANAN_07390 or BANAN_07690
   KEGG R04019, R06094

2. D-Glucosyl-N-acylsphingosine glucohydrolase, EC 3.2.1.45, 3.2.1.62
   H2O + beta-D-glucosyl-(1<->1)-ceramide <=> N-acylsphingosine + D-glucopyranose  (intracellular)
   Genes: BANAN_06905
   KEGG R01498

3. UDP-glucose:N-acylsphingosine D-glucosyltransferase, EC 2.4.1.80
   H(+) + UDP + beta-D-glucosyl-(1<->1)-ceramide <=> N-acylsphingosine + UDP-D-glucose(2-)  (intracellular)
   Genes: BANAN_06905
   KEGG R01497, R06275

Genes: BANAN_07390, BANAN_07690, BANAN_06905

Subsystem: Sphingolipid metabolism